Phospholipid Biosynthesis CL(17:0cycw7/15:0cycw5/16:0/17:0cycw7) (SMP0001667, PW001652)

Organism: Escherichia coli
Category: Metabolite Pathway / Metabolic

Reactions
1. Dihydroxyacetone phosphate + Hydrogen Ion + NADPH => NADP + Glycerol 3-phosphate; catalyst: glycerol-3-phosphate dehydrogenase (aerobic) (gpsA); EC 1.1.1.94
2. Acyl carrier protein (acpP) + Glycerol 3-phosphate => Acyl carrier protein (acpP) + LPA(18:1(9Z)/0:0); catalyst: Glycerol-3-phosphate acyltransferase (plsB)
3. LPA(18:1(9Z)/0:0) + Stearoyl-CoA => Coenzyme A + DG(19:1(9Z)/18:1(9Z)/0:0); catalyst: 1-acyl-sn-glycerol-3-phosphate acyltransferase (plsC)
4. Cytidine triphosphate + Hydrogen Ion + DG(19:1(9Z)/18:1(9Z)/0:0) => CDP-DG(19:1(9Z)/18:1(9Z)) + Pyrophosphate; catalyst: Phosphatidate cytidylyltransferase (cdsA)
5. CDP-DG(19:1(9Z)/18:1(9Z)) + Glycerol 3-phosphate => Cytidine monophosphate + Hydrogen Ion + PGP(18:1(9Z)/18:1(9Z)); catalyst: CDP-diacylglycerol--glycerol-3-phosphate 3-phosphatidyltransferase (pgsA)
6. CDP-DG(19:1(9Z)/18:1(9Z)) + L-Serine => Cytidine monophosphate + Hydrogen Ion + PS(19:iso/18:1(9Z)); catalyst: CDP-diacylglycerol--serine O-phosphatidyltransferase (pssA)
7. Acyl carrier protein (acpP) + LPA(18:1(9Z)/0:0) => Acyl carrier protein (acpP) + DG(19:1(9Z)/18:1(9Z)/0:0); catalyst: 1-acyl-sn-glycerol-3-phosphate acyltransferase (plsC)
8. Octadecenoyl-CoA (N-C18:1CoA) + Glycerol 3-phosphate => Coenzyme A + LPA(18:1(9Z)/0:0); catalyst: Glycerol-3-phosphate acyltransferase (plsB)
9. Water + PGP(16:0/16:0) => PG(15:0/16:1) + Phosphate; catalyst: phosphatidylglycerophosphatase (pgpB, pgpA)
10. Hydrogen Ion + PS(17:0/17:0) => PE(17:0cycw7c/17:0cycw7c) + Carbon dioxide; catalyst: Phosphatidylserine decarboxylase proenzyme (psd)
11. PG(15:0/16:1) + PE(17:0cycw7c/17:0cycw7c) => Ethanolamine + CL(17:0cycw7c/15:0cyclo/16:0/17:0cycw7c); catalyst: cardiolipin synthase c (clsC)

Linked pathways
glycolysis and pyruvate dehydrogenase (SMP00807)

Proteins
1-acyl-sn-glycerol-3-phosphate acyltransferase (plsC, P26647); Glycerol-3-phosphate dehydrogenase [NAD(P)+] (gpsA, P0A6S7); Phosphatidylglycerophosphatase A (pgpA, P18200); CDP-diacylglycerol--serine O-phosphatidyltransferase (pssA, P23830); Acyl carrier protein (acpP, P0A6A8); Glycerol-3-phosphate acyltransferase (plsB, P0A7A7); CDP-diacylglycerol--glycerol-3-phosphate 3-phosphatidyltransferase (pgsA, P0ABF8); cardiolipin synthase c (clsC, P75919); Phosphatidate cytidylyltransferase (cdsA, P0ABG1); Phosphatidylserine decarboxylase proenzyme (psd, P0A8K1); Phosphatidylglycerophosphatase B (pgpB, P0A924)

Metabolites
CDP-DG(19:1(9Z)/18:1(9Z)); CL(17:0cycw7c/15:0cyclo/16:0/17:0cycw7c); Carbon dioxide; Coenzyme A; Cytidine monophosphate; Cytidine triphosphate; DG(19:1(9Z)/18:1(9Z)/0:0); Dihydroxyacetone phosphate; Ethanolamine; Glycerol 3-phosphate; Hydrogen Ion; L-Serine; LPA(18:1(9Z)/0:0); NADP; NADPH; Octadecenoyl-CoA (N-C18:1CoA); PE(17:0cycw7c/17:0cycw7c); PG(15:0/16:1); PGP(16:0/16:0); PGP(18:1(9Z)/18:1(9Z)); PS(17:0/17:0); PS(19:iso/18:1(9Z)); Phosphate; Pyrophosphate; Stearoyl-CoA; Water

Description
Phospholipids are membrane components in E. coli. The major phospholipids of E. coli are phosphatidylethanolamine, phosphatidylglycerol, and cardiolipin. All phospholipids contain sn-glycerol-3-phosphate esterified with fatty acids at the sn-1 and sn-2 positions. The reaction starts from a glycerone phosphate (dihydroxyacetone phosphate) produced in glycolysis. The glycerone phosphate is transformed into an sn-glycerol 3-phosphate (glycerol 3 phosphate) by NADPH-driven glycerol-3-phosphate dehydrogenase. sn-Glycerol 3-phosphate is transformed to a 1-acyl-sn-glycerol 3-phosphate (lysophosphatidic acid). This can be achieved by an sn-glycerol-3-phosphate acyltransferase that interacts either with a long-chain acyl-CoA or with an acyl-[acp]. The 1-acyl-sn-glycerol 3-phosphate is transformed into a 1,2-diacyl-sn-glycerol 3-phosphate (phosphatidic acid) through a 1-acylglycerol-3-phosphate O-acyltransferase. This compound is then converted into a CPD-diacylglycerol through a CTP phosphatidate cytididyltransferase. CPD-diacylglycerol can be transformed either into an L-1-phosphatidylserine or an L-1-phosphatidylglycerol-phosphate through a phosphatidylserine synthase or a phosphatidylglycerophosphate synthase, respectively. The L-1-phosphatidylserine transforms into L-1-phosphatidylethanolamine through a phosphatidylserine decarboxylase. On the other hand, L-1-phosphatidylglycerol-phosphate gets transformed into an L-1-phosphatidyl-glycerol through a phosphatidylglycerophosphatase. These 2 products combine to produce a cardiolipin and an ethanolamine. The L-1 phosphatidyl-glycerol can also interact with cardiolipin synthase resulting in a glycerol and a cardiolipin.

References
PMID 26443744, PMID 8041620, PMID 9278503, PMID 16738553, PMID 10074094, PMID 6251087, PMID 6997313, PMID 1557036, PMID 2995358, PMID 2002065, PMID 9205837, PMID 3042771, PMID 7610040, PMID 3003065, PMID 8195097, PMID 9097040, PMID 2846511, PMID 8940025